One subsystem of iNovo_base_2022 (GLBRC/iNovo), a genome-scale metabolic model of an organism or community that the file does not name: 12 reactions and 12 genes.
The model file names no subsystems; reactions are grouped by the subsystem or pathway that their identifiers have in BiGG, VMH, KEGG or MetaCyc, so a group may be only a fragment of its pathway.

1. D-Ribose 1,5-phosphomutase
   alpha-D-Ribose 1-phosphate ⇌ D-Ribose 5-phosphate  (cytosol)
   Genes: SARO_RS08300

2. ATP:D-ribose-5-phosphate diphosphotransferase
   ATP + D-Ribose 5-phosphate ⇌ Adenosine 5'-monophosphate + -Phospho-alpha-D-ribose 1-diphosphate  (cytosol)
   Genes: SARO_RS04850 or SARO_RS18785

3. D-ribose-5-phosphate aldose-ketose-isomerase
   D-Ribose 5-phosphate ⇌ D-Ribulose 5-phosphate  (cytosol)
   Genes: SARO_RS11265

4. D-Ribulose-5-phosphate 3-epimerase
   D-Ribulose 5-phosphate ⇌ D-Xylulose 5-phosphate  (cytosol)
   Genes: SARO_RS00520

5. sedoheptulose-7-phosphate:D-glyceraldehyde-3-phosphate glycolaldehyde transferase
   Sedoheptulose 7-phosphate + D-Glyceraldehyde 3-phosphate ⇌ D-Ribose 5-phosphate + D-Xylulose 5-phosphate  (cytosol)
   Genes: SARO_RS09875

6. beta D-Fructose 6-phosphate:D-glyceraldehyde-3-phosphate glycolaldehyde transferase
   beta-D-Fructose 6-phosphate + D-Glyceraldehyde 3-phosphate ⇌ D-Erythrose 4-phosphate + D-Xylulose 5-phosphate  (cytosol)
   Genes: SARO_RS09875

7. sedoheptulose-7-phosphate:D-glyceraldehyde-3-phosphate glyceronetransferase
   Sedoheptulose 7-phosphate + D-Glyceraldehyde 3-phosphate ⇌ D-Erythrose 4-phosphate + beta-D-Fructose 6-phosphate  (cytosol)
   Genes: SARO_RS09875

8. ATP:2-dehydro-3-deoxy-D-gluconate 6-phosphotransferase
   ATP + 2-Dehydro-3-deoxy-D-gluconate → ADP + 2-Dehydro-3-deoxy-6-phospho-D-gluconate  (cytosol)
   Genes: SARO_RS18455 or SARO_RS19240

9. D-glyceraldehyde-3-phosphate-lyase (pyruvate-forming)
   2-Dehydro-3-deoxy-6-phospho-D-gluconate ⇌ D-Glyceraldehyde 3-phosphate + Pyruvate  (cytosol)
   Genes: SARO_RS12945

10. beta-D-glucose-6-phosphate:NADP+ 1-oxoreductase
   beta-D-Glucose 6-phosphate + NADP+ → D-Glucono-1,5-lactone 6-phosphate + NADPH + H+  (cytosol)
   Genes: SARO_RS09480

11. 6-Phospho-D-glucono-1,5-lactone lactonohydrolase
   D-Glucono-1,5-lactone 6-phosphate + H2O → 6-Phospho-D-gluconate  (cytosol)
   Genes: SARO_RS09485

12. 6-Phospho-D-gluconate hydro-lyase(2-dehydro-3-deoxy-6-phospho-D-gluconate-forming)
   6-Phospho-D-gluconate → 2-Dehydro-3-deoxy-6-phospho-D-gluconate + H2O  (cytosol)
   Genes: SARO_RS09490

Subsystem: Pentose phosphate pathway